A KEGG organism pathway
Organism: Pseudomonas umsongensis (Prokaryotes > Bacteria > other Gammaproteobacteria > Pseudomonas)
The steps and any description are KEGG's general ones. This genome's genes are matched to them by orthology.
Only part of this genome's gene assignments is listed here. (part 2 of 3)

Further reactions:
  Propenoyl-CoA <=> Propanoyl-CoA. Propanoyl-CoA + NADP+ <=> Propenoyl-CoA + NADPH + H+ (R00919, EC 1.3.1.-). Catalysed by acrylyl-CoA reductase (NADPH): HGP31_16765.
  Acetoacetyl-CoA <=> (R)-3-Hydroxybutanoyl-CoA. (R)-3-Hydroxybutanoyl-CoA + NADP+ <=> Acetoacetyl-CoA + NADPH + H+ (R01977, EC 1.1.1.36). Catalysed by acetoacetyl-CoA reductase: phbB (HGP31_22975).
  (R)-3-Hydroxybutanoyl-CoA <=> Crotonoyl-CoA. (R)-3-Hydroxybutanoyl-CoA <=> Crotonoyl-CoA + H2O (R03027, EC 4.2.1.55). Catalysed by 3-hydroxybutyryl-CoA dehydratase: HGP31_06605.
  Oxaloacetate + Acetyl-CoA <=> Citrate. Citrate + CoA <=> Acetyl-CoA + H2O + Oxaloacetate (R00351, EC 2.3.3.1, 2.3.3.5). Catalysed by citrate synthase: gltA (HGP31_08575); 2-methylcitrate synthase: prpC.
  Isocitrate <=> Oxalosuccinate. Isocitrate + NADP+ <=> Oxalosuccinate + NADPH + H+ (R01899, EC 1.1.1.42). Catalysed by isocitrate dehydrogenase: icd, HGP31_20225.
  Oxalosuccinate <=> 2-Oxoglutarate. Oxalosuccinate <=> 2-Oxoglutarate + CO2 (R00268, EC 1.1.1.42). Catalysed by isocitrate dehydrogenase: icd, HGP31_20225.
  2-Oxoglutarate <=> L-Glutamate. L-Glutamate + NADP+ + H2O <=> 2-Oxoglutarate + Ammonia + NADPH + H+ (R00248, EC 1.4.1.13, 1.4.1.4). Catalysed by glutamate dehydrogenase (NADP+): gdhA (HGP31_27080); glutamate synthase (NADPH) large chain: gltB (HGP31_02315); glutamate synthase (NADPH) small chain: HGP31_02320.
  Delta1-Piperideine-2-carboxylate <=> L-Pipecolate. L-Pipecolate + NADP+ <=> Delta1-Piperideine-2-carboxylate + NADPH + H+ (R02203, EC 1.5.1.21). Catalysed by delta1-piperideine-2-carboxylate reductase: HGP31_13870, HGP31_16480.
  L-2-Aminoadipate <=> 2-Oxoadipate. L-2-Aminoadipate + 2-Oxoglutarate <=> 2-Oxoadipate + L-Glutamate (R01939, EC 2.6.1.39). Catalysed by 2-aminoadipate transaminase: HGP31_04620.
  2-Oxoadipate <=> (R)-2-Hydroxyglutarate. 2-Oxoadipate + Oxygen <=> (R)-2-Hydroxyglutarate + CO2 (R13011, EC 1.13.11.93). Catalysed by 2-oxoadipate dioxygenase/decarboxylase: HGP31_12590.
  trans-Cinnamate <=> cis-3-(3-Carboxyethenyl)-3,5-cyclohexadiene-1,2-diol. trans-Cinnamate + Oxygen + NADH + H+ <=> cis-3-(3-Carboxyethenyl)-3,5-cyclohexadiene-1,2-diol + NAD+ (R06783, EC 1.14.12.19). Catalysed by 3-phenylpropionate/trans-cinnamate dioxygenase ferredoxin reductase component: HGP31_19035.
  Acetyl phosphate <=> Acetyl-CoA. Acetyl-CoA + Orthophosphate <=> CoA + Acetyl phosphate (R00230, EC 2.3.1.8). Catalysed by phosphate acetyltransferase: pta (HGP31_04580).
  Acetate <=> Acetyl-CoA. ATP + Acetate + CoA <=> AMP + Diphosphate + Acetyl-CoA (R00235, EC 6.2.1.1). Catalysed by acetyl-CoA synthetase: acs (HGP31_10010), HGP31_10645, acsA (HGP31_15525), HGP31_16045, acs (HGP31_24760), acs (HGP31_26725).
  10-Formyltetrahydrofolate <=> 5,10-Methenyltetrahydrofolate. 5,10-Methenyltetrahydrofolate + H2O <=> 10-Formyltetrahydrofolate + H+ (R01655, EC 3.5.4.9). Catalysed by methylenetetrahydrofolate dehydrogenase (NADP+) / methenyltetrahydrofolate cyclohydrolase: folD (HGP31_13390), folD (HGP31_18490), folD (HGP31_21090).
  5,10-Methenyltetrahydrofolate <=> 5,10-Methylenetetrahydrofolate. 5,10-Methylenetetrahydrofolate + NADP+ <=> 5,10-Methenyltetrahydrofolate + NADPH (R01220, EC 1.5.1.5). Catalysed by methylenetetrahydrofolate dehydrogenase (NADP+) / methenyltetrahydrofolate cyclohydrolase: folD.
  5,10-Methylenetetrahydrofolate <=> 5-Methyltetrahydrofolate. 5-Methyltetrahydrofolate + NAD+ <=> 5,10-Methylenetetrahydrofolate + NADH + H+ (R07168, EC 1.5.1.54). Catalysed by methylenetetrahydrofolate reductase (NADH): metF (HGP31_29170).
  5-Aminopentanal <=> 5-Aminopentanoate. 5-Aminopentanal + NAD+ + H2O <=> 5-Aminopentanoate + NADH + H+ (R12215, EC 1.2.1.19). Catalysed by aminobutyraldehyde dehydrogenase: HGP31_05655, HGP31_05680, HGP31_17910.
  D-Galactonate <=> 2-Dehydro-3-deoxy-D-galactonate. D-Galactonate <=> 2-Dehydro-3-deoxy-D-galactonate + H2O (R03033, EC 4.2.1.6). Catalysed by galactonate dehydratase: dgoD (HGP31_23780).
  5-Carboxymethyl-2-hydroxymuconate <=> 5-Carboxy-2-oxohept-3-enedioate (R04379, EC 5.3.3.10). Catalysed by 5-carboxymethyl-2-hydroxymuconate isomerase: HGP31_07440.
  2-Dehydro-3-deoxy-D-gluconate <=> 2-Dehydro-3-deoxy-6-phospho-D-gluconate. ATP + 2-Dehydro-3-deoxy-D-gluconate <=> ADP + 2-Dehydro-3-deoxy-6-phospho-D-gluconate (R01541, EC 2.7.1.45). Catalysed by 2-dehydro-3-deoxygluconokinase: HGP31_17020.
  3-Oxopropanoate <=> Acetyl-CoA. 3-Oxopropanoate + CoA + NAD+ <=> Acetyl-CoA + CO2 + NADH + H+ (R00705, EC 1.2.1.18, 1.2.1.27). Catalysed by malonate-semialdehyde dehydrogenase (acetylating) / methylmalonate-semialdehyde dehydrogenase: HGP31_03670, HGP31_03785, HGP31_10640, HGP31_13560.
  3-Oxopropanoate <=> Acetyl-CoA. 3-Oxopropanoate + CoA + NADP+ <=> Acetyl-CoA + CO2 + NADPH + H+ (R00706, EC 1.2.1.18). Catalysed by malonate-semialdehyde dehydrogenase (acetylating) / methylmalonate-semialdehyde dehydrogenase: HGP31_03670, HGP31_03785, HGP31_10640, HGP31_13560.
  Oxaloacetate <=> Phosphoenolpyruvate. ATP + Oxaloacetate <=> ADP + Phosphoenolpyruvate + CO2 (R00341, EC 4.1.1.49). Catalysed by phosphoenolpyruvate carboxykinase (ATP): HGP31_01620.
  (S)-Malate <=> Pyruvate + CO2. (S)-Malate + NADP+ <=> Pyruvate + CO2 + NADPH + H+ (R00216, EC 1.1.1.40). Catalysed by malate dehydrogenase (oxaloacetate-decarboxylating)(NADP+): HGP31_02265.
  Acetaldehyde <=> Acetate. Acetaldehyde + NAD+ + H2O <=> Acetate + NADH + H+ (R00710, EC 1.2.1.3). Catalysed by aldehyde dehydrogenase (NAD+): HGP31_12860, HGP31_15800, HGP31_15865, HGP31_19150.
  Acetate <=> Acetyl-CoA. ATP + Acetate + CoA <=> ADP + Acetyl-CoA + Orthophosphate (R00229, EC 6.2.1.13). Catalysed by acetate---CoA ligase (ADP-forming): HGP31_15880.
  Acetaldehyde <=> Acetate. Acetaldehyde + NADP+ + H2O <=> Acetate + NADPH + H+ (R00711, EC 1.2.1.-). Catalysed by aldehyde dehydrogenase: HGP31_10020, HGP31_20505, HGP31_27725.
  Glycolaldehyde <=> Glycolate. Glycolaldehyde + NAD+ + H2O <=> Glycolate + NADH + H+ (R01333, EC 1.2.1.21). Catalysed by lactaldehyde dehydrogenase / glycolaldehyde dehydrogenase: aldA (HGP31_21520).
  Glycolate <=> Glyoxylate. Glycolate + NADP+ <=> Glyoxylate + NADPH + H+ (R00465, EC 1.1.1.79). Catalysed by glyoxylate/hydroxypyruvate/2-ketogluconate reductase: HGP31_04810.
  Glycolate <=> Glyoxylate. Glycolate + Oxygen <=> Glyoxylate + Hydrogen peroxide (R00475, EC 1.1.3.15). Catalysed by glycolate dehydrogenase FAD-linked subunit: glcD (HGP31_17930); glycolate dehydrogenase FAD-binding subunit: glcE (HGP31_17935); glycolate dehydrogenase iron-sulfur subunit: glcF (HGP31_17940).
  Glycolate <=> Glyoxylate. Glycolate + Acceptor <=> Glyoxylate + Reduced acceptor (R00476, EC 1.1.99.14). Catalysed by glycolate dehydrogenase FAD-linked subunit: glcD; glycolate dehydrogenase FAD-binding subunit: glcE; glycolate dehydrogenase iron-sulfur subunit: glcF.
  Glycolate <=> Glyoxylate. Glycolate + NAD+ <=> Glyoxylate + NADH + H+ (R00717, EC 1.1.1.29). Catalysed by glycerate dehydrogenase: HGP31_26255.
  Succinate <=> Succinyl-CoA. Succinyl-CoA + Acetate <=> Acetyl-CoA + Succinate (R10343, EC 2.8.3.18). Catalysed by succinyl-CoA:acetate CoA-transferase: HGP31_01110.
  Fumarate + Acetoacetate <=> 4-Fumarylacetoacetate. Acetoacetate + Fumarate <=> 4-Fumarylacetoacetate + H2O (R01364, EC 3.7.1.2). Catalysed by fumarylacetoacetase: fahA (HGP31_04730).
  (S)-Malate <=> Glyoxylate. (S)-Malate + CoA <=> Acetyl-CoA + H2O + Glyoxylate (R00472, EC 2.3.3.9). Catalysed by malate synthase: HGP31_28740.
  Pyruvate <=> Phosphoenolpyruvate. ATP + Pyruvate <=> ADP + Phosphoenolpyruvate (R00200, EC 2.7.1.40). Catalysed by pyruvate kinase: pyk (HGP31_08495), pyk (HGP31_25120).
  Phosphonoacetaldehyde <=> Acetaldehyde. Phosphonoacetaldehyde + H2O <=> Acetaldehyde + Orthophosphate (R00747, EC 3.11.1.1). Catalysed by phosphonoacetaldehyde hydrolase: HGP31_10025, HGP31_10110, HGP31_20445.
  Pyruvate <=> Acetyl-CoA. Pyruvate + CoA + NAD+ <=> Acetyl-CoA + CO2 + NADH + H+ (R00209, EC 1.2.1.104). Catalysed by pyruvate dehydrogenase E1 component subunit alpha: pdhA (HGP31_15520); pyruvate dehydrogenase E1 component subunit beta: HGP31_15515; pyruvate dehydrogenase E1 component: aceE (HGP31_02575); dihydrolipoyl dehydrogenase: lpdA (HGP31_00470), lpdA (HGP31_08610), lpdA (HGP31_14020); pyruvate dehydrogenase E2 component (dihydrolipoyllysine-residue acetyltransferase): aceF (HGP31_02570), HGP31_15510.
  Pyruvate + Succinate semialdehyde <=> 2,4-Dihydroxyhept-2-enedioate. Succinate semialdehyde + Pyruvate <=> 2,4-Dihydroxyhept-2-enedioate (R01647, EC 4.1.2.52). Catalysed by 4-hydroxy-2-oxoheptanedioate aldolase: HGP31_21515.
  Succinate semialdehyde <=> Succinate. Succinate semialdehyde + NAD+ + H2O <=> Succinate + NADH + H+ (R00713, EC 1.2.1.16, 1.2.1.24). Catalysed by succinate-semialdehyde dehydrogenase / glutarate-semialdehyde dehydrogenase: gabD, HGP31_13000; succinate-semialdehyde dehydrogenase: HGP31_13600.
  Succinate semialdehyde <=> Succinate. Succinate semialdehyde + NADP+ + H2O <=> Succinate + NADPH + H+ (R00714, EC 1.2.1.16, 1.2.1.79). Catalysed by succinate-semialdehyde dehydrogenase / glutarate-semialdehyde dehydrogenase: gabD, HGP31_13000; succinate-semialdehyde dehydrogenase: HGP31_13600.
  (S)-3-Hydroxybutanoyl-CoA <=> Acetoacetyl-CoA. (S)-3-Hydroxybutanoyl-CoA + NADP+ <=> Acetoacetyl-CoA + NADPH + H+ (R01976, EC 1.1.1.157). Catalysed by 3-hydroxybutyryl-CoA dehydrogenase: HGP31_10750, HGP31_12225, HGP31_18930, paaC.
  4-Methylcatechol <=> 3-Methyl-cis,cis-hexadienedioate. 4-Methylcatechol + Oxygen <=> 3-Methyl-cis,cis-hexadienedioate (R05299, EC 1.13.11.1). Catalysed by catechol 1,2-dioxygenase: catA.
  3-Methyl-cis,cis-hexadienedioate <=> 3-Methylmuconolactone (R09229, EC 5.5.1.1). Catalysed by muconate cycloisomerase: HGP31_18625.
  L-Glutamate <=> L-Glutamine. 2 L-Glutamate + NADP+ <=> L-Glutamine + 2-Oxoglutarate + NADPH + H+ (R00114, EC 1.4.1.13). Catalysed by glutamate synthase (NADPH) large chain: gltB; glutamate synthase (NADPH) small chain: HGP31_02320.
  L-Glutamate <=> 2-Oxoglutarate. L-Glutamate + NAD+ + H2O <=> 2-Oxoglutarate + Ammonia + NADH + H+ (R00243, EC 1.4.1.2). Catalysed by glutamate dehydrogenase: HGP31_14600.
  2-Oxoglutarate <=> Succinyl-CoA. 2-Oxoglutarate + CoA + NAD+ <=> Succinyl-CoA + CO2 + NADH + H+ (R08549, EC 1.2.1.105). Catalysed by 2-oxoglutarate dehydrogenase E1 component: HGP31_08600; dihydrolipoyl dehydrogenase: lpdA; 2-oxoglutarate dehydrogenase E2 component (dihydrolipoamide succinyltransferase): odhB (HGP31_08605).
  4-Aminobutanoate <=> Succinate semialdehyde. 4-Aminobutanoate + 2-Oxoglutarate <=> Succinate semialdehyde + L-Glutamate (R01648, EC 2.6.1.19). Catalysed by 5-aminovalerate/4-aminobutyrate aminotransferase: gabT.
  4-Aminobutanoate <=> Succinate semialdehyde. 4-Aminobutanoate + Pyruvate <=> Succinate semialdehyde + L-Alanine (R10178, EC 2.6.1.96). Catalysed by 4-aminobutyrate---pyruvate transaminase: HGP31_19430.
  L-Glutamate <=> L-Glutamyl-tRNA(Glu). tRNA(Glu) + L-Glutamate + ATP <=> L-Glutamyl-tRNA(Glu) + Diphosphate + AMP (R05578, EC 6.1.1.17). Catalysed by glutamyl-tRNA synthetase: HGP31_21715.
  L-Glutamyl-tRNA(Glu) <=> (S)-4-Amino-5-oxopentanoate. L-Glutamyl-tRNA(Glu) + NADPH + H+ <=> (S)-4-Amino-5-oxopentanoate + tRNA(Glu) + NADP+ (R04109, EC 1.2.1.70). Catalysed by glutamyl-tRNA reductase: HGP31_26415.
  (S)-4-Amino-5-oxopentanoate <=> 5-Aminolevulinate. 5-Aminolevulinate <=> (S)-4-Amino-5-oxopentanoate (R02272, EC 5.4.3.8). Catalysed by glutamate-1-semialdehyde 2,1-aminomutase: HGP31_19415, hemL (HGP31_27525).
  5-Aminolevulinate <=> Porphobilinogen. 2 5-Aminolevulinate <=> Porphobilinogen + 2 H2O (R00036, EC 4.2.1.24). Catalysed by porphobilinogen synthase: hemB (HGP31_09655), hemB (HGP31_30080).
  Porphobilinogen <=> Hydroxymethylbilane. 4 Porphobilinogen + H2O <=> Hydroxymethylbilane + 4 Ammonia (R00084, EC 2.5.1.61). Catalysed by hydroxymethylbilane synthase: hemC (HGP31_30165).
  Hydroxymethylbilane <=> Uroporphyrinogen III. Hydroxymethylbilane <=> Uroporphyrinogen III + H2O (R03165, EC 4.2.1.75). Catalysed by uroporphyrinogen-III synthase: HGP31_30160.
  Uroporphyrinogen III <=> Precorrin 2. 2 S-Adenosyl-L-methionine + Uroporphyrinogen III <=> 2 S-Adenosyl-L-homocysteine + Precorrin 2 (R03194, EC 2.1.1.107). Catalysed by uroporphyrin-III C-methyltransferase / precorrin-2 dehydrogenase / sirohydrochlorin ferrochelatase: cobA (HGP31_20150); uroporphyrin-III C-methyltransferase: cobA (HGP31_22800); uroporphyrin-III C-methyltransferase: HGP31_30155.
  Precorrin 2 <=> Sirohydrochlorin. Precorrin 2 + NAD+ <=> Sirohydrochlorin + NADH + H+ (R03947, EC 1.3.1.76). Catalysed by uroporphyrin-III C-methyltransferase / precorrin-2 dehydrogenase / sirohydrochlorin ferrochelatase: cobA.
  Isocitrate <=> Glyoxylate. Isocitrate <=> Succinate + Glyoxylate (R00479, EC 4.1.3.1). Catalysed by isocitrate/methylisocitrate lyase: aceA.
  3-Phospho-D-glycerate <=> 3-Phosphonooxypyruvate. 3-Phospho-D-glycerate + NAD+ <=> 3-Phosphonooxypyruvate + NADH + H+ (R01513, EC 1.1.1.95). Catalysed by D-3-phosphoglycerate dehydrogenase / 2-oxoglutarate reductase: serA (HGP31_29710).
  D-Glyceraldehyde 3-phosphate <=> 3-Phospho-D-glycerate. D-Glyceraldehyde 3-phosphate + NADP+ + H2O <=> 3-Phospho-D-glycerate + NADPH + H+ (R01058, EC 1.2.1.9). Catalysed by glyceraldehyde-3-phosphate dehydrogenase (NADP+): HGP31_17405.
  Glycerone phosphate <=> Methylglyoxal. Glycerone phosphate <=> Methylglyoxal + Orthophosphate (R01016, EC 4.2.3.3). Catalysed by methylglyoxal synthase: HGP31_06490.
  D-Fructose 6-phosphate <=> D-Erythrose 4-phosphate. D-Fructose 6-phosphate + Orthophosphate <=> Acetyl phosphate + D-Erythrose 4-phosphate + H2O (R00761, EC 4.1.2.22). Catalysed by xylulose-5-phosphate/fructose-6-phosphate phosphoketolase: HGP31_09850.
  D-Ribose 5-phosphate <=> 5-Phospho-alpha-D-ribose 1-diphosphate. ATP + D-Ribose 5-phosphate <=> AMP + 5-Phospho-alpha-D-ribose 1-diphosphate (R01049, EC 2.7.6.1). Catalysed by ribose-phosphate pyrophosphokinase: HGP31_09880, HGP31_26440.
  N6-Hydroxy-L-lysine <=> N6-Acetyl-N6-hydroxy-L-lysine. Acetyl-CoA + N6-Hydroxy-L-lysine <=> CoA + N6-Acetyl-N6-hydroxy-L-lysine (R03168, EC 2.3.1.102). Catalysed by acetyl CoA:N6-hydroxylysine acetyl transferase: HGP31_23150.
  L-Serine <=> O-Acetyl-L-serine. L-Serine + Acetyl-CoA <=> O-Acetyl-L-serine + CoA (R00586, EC 2.3.1.30). Catalysed by serine O-acetyltransferase: HGP31_01525, cysE (HGP31_05315), HGP31_18420.
  Hydrogen sulfide + O-Acetyl-L-serine <=> Acetate + L-Cysteine. O-Acetyl-L-serine + Hydrogen sulfide <=> L-Cysteine + Acetate (R00897, EC 2.5.1.47). Catalysed by cysteine synthase: HGP31_06745, cysK (HGP31_07595).
  L-Serine <=> 5,10-Methylenetetrahydromethanopterin. L-Serine + 5,6,7,8-Tetrahydromethanopterin <=> 5,10-Methylenetetrahydromethanopterin + Glycine + H2O (R09099, EC 2.1.2.1). Catalysed by glycine hydroxymethyltransferase: HGP31_20035, HGP31_27105, HGP31_28845.
  2-Phospho-D-glycerate <=> 3-Phospho-D-glycerate (R01518, EC 5.4.2.12). Catalysed by 2,3-bisphosphoglycerate-independent phosphoglycerate mutase: HGP31_01940.
  6-Phospho-D-gluconate <=> 6-Phospho-2-dehydro-D-gluconate. 6-Phospho-D-gluconate + NAD+ <=> 6-Phospho-2-dehydro-D-gluconate + NADH + H+ (R02032, EC 1.1.1.43). Catalysed by phosphogluconate 2-dehydrogenase: HGP31_16590.
  6-Phospho-D-gluconate <=> 6-Phospho-2-dehydro-D-gluconate. 6-Phospho-D-gluconate + NADP+ <=> 6-Phospho-2-dehydro-D-gluconate + NADPH + H+ (R02034, EC 1.1.1.43). Catalysed by phosphogluconate 2-dehydrogenase: HGP31_16590.
  alpha-D-Glucose 6-phosphate <=> beta-D-Fructose 6-phosphate (R02740, EC 5.3.1.9). Catalysed by glucose-6-phosphate isomerase: pgi.
  Toluate <=> cis-1,2-Dihydroxy-4-methylcyclohexa-3,5-diene-1-carboxylate. Toluate + Oxygen + NADPH + H+ <=> cis-1,2-Dihydroxy-4-methylcyclohexa-3,5-diene-1-carboxylate + NADP+ (R05291, EC 1.14.12.-). Catalysed by benzoate/toluate 1,2-dioxygenase subunit alpha: benA; benzoate/toluate 1,2-dioxygenase subunit beta: benB; benzoate/toluate 1,2-dioxygenase reductase component: HGP31_18595.
  cis-1,2-Dihydroxy-4-methylcyclohexa-3,5-diene-1-carboxylate <=> 4-Methylcatechol. cis-1,2-Dihydroxy-4-methylcyclohexa-3,5-diene-1-carboxylate + NADP+ <=> 4-Methylcatechol + CO2 + NADPH + H+ (R05293, EC 1.3.1.67). Catalysed by dihydroxycyclohexadiene carboxylate dehydrogenase: HGP31_18590.
  Homogentisate <=> 4-Maleylacetoacetate. Homogentisate + Oxygen <=> 4-Maleylacetoacetate (R02519, EC 1.13.11.5). Catalysed by homogentisate 1,2-dioxygenase: HGP31_04725.
  4-Maleylacetoacetate <=> 4-Fumarylacetoacetate (R03181, EC 5.2.1.2). Catalysed by maleylacetoacetate isomerase: maiA (HGP31_04735).
  Benzene-1,2,4-triol <=> 2-Maleylacetate. Benzene-1,2,4-triol + Oxygen <=> 2-Maleylacetate (R03891, EC 1.13.11.37). Catalysed by hydroxyquinol 1,2-dioxygenase: HGP31_15790.
  Benzene-1,2,4-triol <=> 3-Hydroxy-cis,cis-muconate. Benzene-1,2,4-triol + Oxygen <=> 3-Hydroxy-cis,cis-muconate (R04061, EC 1.13.11.37). Catalysed by hydroxyquinol 1,2-dioxygenase: HGP31_15790.
  4-Hydroxybenzoate <=> Phenol. 4-Hydroxybenzoate <=> Phenol + CO2 (R01238, EC 4.1.1.61). Catalysed by flavin prenyltransferase: HGP31_14140, HGP31_27710.
  3,4-Dihydroxybenzoate <=> 3-Carboxy-cis,cis-muconate. 3,4-Dihydroxybenzoate + Oxygen <=> 3-Carboxy-cis,cis-muconate (R01631, EC 1.13.11.3). Catalysed by protocatechuate 3,4-dioxygenase, alpha subunit: pcaG (HGP31_06880), pcaG (HGP31_09930); protocatechuate 3,4-dioxygenase, beta subunit: pcaH (HGP31_06875), pcaH (HGP31_09935).
  Formate <=> CO2. Formate + NAD+ <=> H+ + CO2 + NADH (R00519, EC 1.17.1.9). Catalysed by formate dehydrogenase major subunit: fdhF (HGP31_05225), fdnG (HGP31_14870); formate dehydrogenase iron-sulfur subunit: HGP31_05230, fdxH (HGP31_14875); formate dehydrogenase subunit delta: HGP31_05220; formate dehydrogenase subunit gamma: HGP31_05235, HGP31_14880.
  4-Hydroxybenzoate <=> 3,4-Dihydroxybenzoate. 4-Hydroxybenzoate + Oxygen + NADPH + H+ <=> 3,4-Dihydroxybenzoate + NADP+ + H2O (R01298, EC 1.14.13.2). Catalysed by p-hydroxybenzoate 3-monooxygenase: pobA (HGP31_12090).
  4-Hydroxybenzoate <=> 4-Hydroxybenzoyl-CoA. 4-Hydroxybenzoyl-CoA + H2O <=> 4-Hydroxybenzoate + CoA (R01301, EC 3.1.2.23). Catalysed by 4-hydroxybenzoyl-CoA thioesterase: ybgC (HGP31_24925).
  Benzoate <=> (1R,6S)-1,6-Dihydroxycyclohexa-2,4-diene-1-carboxylate. Benzoate + NADPH + H+ + Oxygen <=> (1R,6S)-1,6-Dihydroxycyclohexa-2,4-diene-1-carboxylate + NADP+ (R05622, EC 1.14.12.10). Catalysed by benzoate/toluate 1,2-dioxygenase subunit alpha: benA; benzoate/toluate 1,2-dioxygenase subunit beta: benB; benzoate/toluate 1,2-dioxygenase reductase component: HGP31_18595.
  Methylamine <=> Formaldehyde. Methylamine + H2O + 2 Amicyanin <=> Formaldehyde + Ammonia + 2 Reduced amicyanin + 2 H+ (R00606, EC 1.4.9.1). Catalysed by quinohemoprotein amine dehydrogenase: peaA (HGP31_22220); methylamine dehydrogenase light chain: HGP31_18370; methylamine dehydrogenase heavy chain: HGP31_18355.
  Formaldehyde <=> Formate. Formaldehyde + NAD+ + H2O <=> Formate + NADH + H+ (R00604, EC 1.2.1.46). Catalysed by glutathione-independent formaldehyde dehydrogenase: fdhA (HGP31_28810).
  S-(Hydroxymethyl)glutathione <=> S-Formylglutathione. S-(Hydroxymethyl)glutathione + NAD+ <=> S-Formylglutathione + NADH + H+ (R06983, EC 1.1.1.284). Catalysed by S-(hydroxymethyl)glutathione dehydrogenase / alcohol dehydrogenase: HGP31_06050.
  S-Formylglutathione <=> Formate. S-Formylglutathione + H2O <=> Formate + Glutathione (R00527, EC 3.1.2.12). Catalysed by S-formylglutathione hydrolase: fghA (HGP31_06055).
  Methylamine <=> N-Methyl-L-glutamate. Methylamine + L-Glutamate <=> Ammonia + N-Methyl-L-glutamate (R01586, EC 2.1.1.21). Catalysed by methylamine---glutamate N-methyltransferase subunit A: HGP31_18510; methylamine---glutamate N-methyltransferase subunit B: HGP31_18505; methylamine---glutamate N-methyltransferase subunit C: HGP31_18500.
  Toluene <=> o-Cresol. Toluene + Oxygen + NADH + H+ <=> o-Cresol + NAD+ + H2O (R03560, EC 1.14.13.243). Catalysed by phenol/toluene 2-monooxygenase (NADH) P3/A3: HGP31_14980; phenol/toluene 2-monooxygenase (NADH) P1/A1: HGP31_14970; phenol/toluene 2-monooxygenase (NADH) P2/A2: HGP31_14975; phenol/toluene 2-monooxygenase (NADH) P4/A4: HGP31_14985; phenol/toluene 2-monooxygenase (NADH) P5/A5: HGP31_14990; phenol/toluene 2-monooxygenase (NADH) P0/A0: HGP31_14965.
  o-Cresol <=> 2,3-Dihydroxytoluene. o-Cresol + Oxygen + NADH + H+ <=> 2,3-Dihydroxytoluene + NAD+ + H2O (R03608, EC 1.14.13.243). Catalysed by phenol/toluene 2-monooxygenase (NADH) P3/A3: HGP31_14980; phenol/toluene 2-monooxygenase (NADH) P1/A1: HGP31_14970; phenol/toluene 2-monooxygenase (NADH) P2/A2: HGP31_14975; phenol/toluene 2-monooxygenase (NADH) P4/A4: HGP31_14985; phenol/toluene 2-monooxygenase (NADH) P5/A5: HGP31_14990; phenol/toluene 2-monooxygenase (NADH) P0/A0: HGP31_14965.
  4-Cresol <=> 4-Hydroxybenzaldehyde. 4-Cresol + 4 Oxidized azurin + H2O <=> 4-Hydroxybenzaldehyde + 4 Reduced azurin + 4 H+ (R02675, EC 1.17.9.1). Catalysed by 4-cresol dehydrogenase (hydroxylating) flavoprotein subunit: HGP31_12055; 4-cresol dehydrogenase (hydroxylating) cytochrome subunit: HGP31_12065.
  4-Hydroxybenzaldehyde <=> 4-Hydroxybenzoate. 4-Hydroxybenzaldehyde + NADP+ + H2O <=> 4-Hydroxybenzoate + NADPH + H+ (R01294, EC 1.2.1.96). Catalysed by 4-hydroxybenzaldehyde dehydrogenase (NADP+): HGP31_12070.
  D-Gluconic acid <=> 6-Phospho-D-gluconate. ATP + D-Gluconic acid <=> ADP + 6-Phospho-D-gluconate (R01737, EC 2.7.1.12). Catalysed by gluconokinase: HGP31_06355.
  D-Gluconic acid <=> 2-Keto-D-gluconic acid. D-Gluconic acid + NADP+ <=> 2-Keto-D-gluconic acid + NADPH + H+ (R01739, EC 1.1.1.215). Catalysed by glyoxylate/hydroxypyruvate/2-ketogluconate reductase: HGP31_04810.
  2-Keto-D-gluconic acid <=> 6-Phospho-2-dehydro-D-gluconate. ATP + 2-Keto-D-gluconic acid <=> ADP + 6-Phospho-2-dehydro-D-gluconate (R02658, EC 2.7.1.13). Catalysed by dehydrogluconokinase: HGP31_16580.
  L-Aspartate 4-semialdehyde <=> (2S,4S)-4-Hydroxy-2,3,4,5-tetrahydrodipicolinate. L-Aspartate 4-semialdehyde + Pyruvate <=> (2S,4S)-4-Hydroxy-2,3,4,5-tetrahydrodipicolinate + H2O (R10147, EC 4.3.3.7). Catalysed by 4-hydroxy-tetrahydrodipicolinate synthase: HGP31_07095, HGP31_07405, dapA (HGP31_18670).
  5-Hydroxyectoine <=> (2S,3S)-2-Acetamido-3-hydroxy-4-aminobutyrate. 5-Hydroxyectoine + H2O <=> (2S,3S)-2-Acetamido-3-hydroxy-4-aminobutyrate (R13638, EC 3.5.4.44). Catalysed by ectoine hydrolase: doeA.
  (2S,3S)-2-Acetamido-3-hydroxy-4-aminobutyrate <=> 4-Amino-L-allothreonine. (2S,3S)-2-Acetamido-3-hydroxy-4-aminobutyrate + H2O <=> 4-Amino-L-allothreonine + Acetate (R13639, EC 3.5.1.125). Catalysed by N2-acetyl-L-2,4-diaminobutanoate deacetylase: doeB.
  3-Hydroxypimeloyl-CoA <=> 3-Oxopimeloyl-CoA. 3-Hydroxypimeloyl-CoA + NAD+ <=> 3-Oxopimeloyl-CoA + NADH + H+ (R05305, EC 1.1.1.35). Catalysed by 3-hydroxyacyl-CoA dehydrogenase / enoyl-CoA hydratase / 3-hydroxybutyryl-CoA epimerase: HGP31_23025; 3-hydroxyacyl-CoA dehydrogenase / enoyl-CoA hydratase / 3-hydroxybutyryl-CoA epimerase / enoyl-CoA isomerase: fadB; 3-hydroxyacyl-CoA dehydrogenase: HGP31_13725, HGP31_19375.
  3-Oxopimeloyl-CoA <=> Glutaryl-CoA. 3-Oxopimeloyl-CoA + CoA <=> Glutaryl-CoA + Acetyl-CoA (R05586, EC 2.3.1.16). Catalysed by acetyl-CoA acyltransferase: HGP31_19370, HGP31_20640, HGP31_20660, fadA, HGP31_18925, HGP31_23645.
  Xanthine <=> Urate. Xanthine + NAD+ + H2O <=> Urate + NADH + H+ (R02103, EC 1.17.1.4). Catalysed by xanthine dehydrogenase YagR molybdenum-binding subunit: HGP31_19705; xanthine dehydrogenase YagS FAD-binding subunit: HGP31_19700; xanthine dehydrogenase small subunit: xdhA (HGP31_22580); xanthine dehydrogenase large subunit: xdhB (HGP31_22585); xanthine dehydrogenase YagT iron-sulfur-binding subunit: paoA (HGP31_19695).
  5-Hydroxyisourate <=> 5-Hydroxy-2-oxo-4-ureido-2,5-dihydro-1H-imidazole-5-carboxylate. 5-Hydroxyisourate + H2O <=> 5-Hydroxy-2-oxo-4-ureido-2,5-dihydro-1H-imidazole-5-carboxylate (R06601, EC 3.5.2.17). Catalysed by 5-hydroxyisourate hydrolase: uraH (HGP31_15150), uraH (HGP31_21215).
  (S)-Allantoin <=> Allantoate. (S)-Allantoin + H2O <=> Allantoate (R02425, EC 3.5.2.5). Catalysed by allantoinase: puuE (HGP31_21220).
  Allantoate <=> (S)-Ureidoglycolate + Urea. Allantoate + H2O <=> (S)-Ureidoglycolate + Urea (R02422, EC 3.5.3.4). Catalysed by allantoicase: alc (HGP31_21230).
  Urea <=> HCO3- + Ammonia. Urea + 2 H2O <=> HCO3- + 2 Ammonia (R13420, EC 3.5.1.5). Catalysed by urease subunit alpha: ureC (HGP31_03180); urease subunit beta: HGP31_03185; urease subunit gamma: ureA (HGP31_03200).
  Ammonia <=> L-Glutamine. ATP + L-Glutamate + Ammonia <=> ADP + Orthophosphate + L-Glutamine (R00253, EC 6.3.1.2). Catalysed by glutamine synthetase: glnA (HGP31_01990), HGP31_13260, HGP31_13410, HGP31_15945, HGP31_17545, HGP31_17745, glnT (HGP31_18515), HGP31_24595, HGP31_29800, HGP31_29810.
  (S)-Allantoin <=> (R)(-)-Allantoin (R03925, EC 5.1.99.3). Catalysed by allantoin racemase: HGP31_22915.
  Acrylic acid <=> Propenoyl-CoA. Acetyl-CoA + Acrylic acid <=> Acetate + Propenoyl-CoA (R05509, EC 2.8.3.12). Catalysed by glutaconate CoA-transferase, subunit A: HGP31_06860; glutaconate CoA-transferase, subunit B: HGP31_06865.
  Acrylic acid <=> Acrylamide. Acrylic acid + Ammonia <=> Acrylamide + H2O (R05551, EC 3.5.1.4). Catalysed by amidase: HGP31_07000, HGP31_13160, HGP31_18330, HGP31_20990.
  3'-Phosphoadenylyl sulfate <=> Adenylyl sulfate. 3'-Phosphoadenylyl sulfate + H2O <=> Adenylyl sulfate + Orthophosphate (R00508, EC 3.1.3.7). Catalysed by 3'(2'), 5'-bisphosphate nucleotidase: cysQ (HGP31_01690), cysQ (HGP31_20845).
  Sulfite <=> Sulfate. Sulfite + H2O + 2 Ferricytochrome c <=> Sulfate + 2 Ferrocytochrome c + 2 H+ (R00528, EC 1.8.2.1). Catalysed by sulfite dehydrogenase (cytochrome) subunit A: HGP31_22250.
  O-Succinyl-L-homoserine + Hydrogen sulfide <=> L-Homocysteine + Succinate (R01288, EC 2.5.1.-). Catalysed by O-succinylhomoserine sulfhydrylase: HGP31_21545.
  3-Oxoadipate <=> 2-Maleylacetate. 3-Oxoadipate + NAD+ <=> 2-Maleylacetate + NADH + H+ (R02988, EC 1.3.1.32). Catalysed by maleylacetate reductase: HGP31_15795.
  3-Oxoadipate <=> 2-Maleylacetate. 3-Oxoadipate + NADP+ <=> 2-Maleylacetate + NADPH + H+ (R02989, EC 1.3.1.32). Catalysed by maleylacetate reductase: HGP31_15795.
  3-Oxoadipate <=> 3-Oxoadipyl-CoA. Succinyl-CoA + 3-Oxoadipate <=> Succinate + 3-Oxoadipyl-CoA (R02990, EC 2.8.3.6). Catalysed by 3-oxoadipate CoA-transferase, alpha subunit: HGP31_15065; 3-oxoadipate CoA-transferase, beta subunit: HGP31_15060.
  Thiosulfate <=> Sulfite. Thiosulfate + Cyanide ion <=> Sulfite + Thiocyanate (R01931, EC 2.8.1.1). Catalysed by thiosulfate/3-mercaptopyruvate sulfurtransferase: HGP31_02795, HGP31_29495; thiosulfate sulfurtransferase: glpE (HGP31_28515).
  Carbamoyl phosphate <=> Ammonia + CO2. ATP + Ammonia + HCO3- <=> ADP + Carbamoyl phosphate + H2O (R00150, EC 2.7.2.2). Catalysed by carbamate kinase: arcC (HGP31_24830).
  D-Glucose 1-phosphate <=> UDP-glucose. UTP + D-Glucose 1-phosphate <=> Diphosphate + UDP-glucose (R00289, EC 2.7.7.9). Catalysed by UTP--glucose-1-phosphate uridylyltransferase: galU (HGP31_16715).
  UDP-glucose <=> UDP-glucuronate. UDP-glucose + H2O + 2 NAD+ <=> UDP-glucuronate + 2 NADH + 2 H+ (R00286, EC 1.1.1.22). Catalysed by UDPglucose 6-dehydrogenase: HGP31_16000.
  O-Phospho-L-serine <=> L-Serine. O-Phospho-L-serine + H2O <=> L-Serine + Orthophosphate (R00582, EC 3.1.3.3). Catalysed by phosphoserine phosphatase: serB (HGP31_02785); phosphoserine / homoserine phosphotransferase: thrH (HGP31_22900).
  (R)-Lactate <=> Pyruvate. (R)-Lactate + NAD+ <=> Pyruvate + NADH + H+ (R00704, EC 1.1.1.28). Catalysed by D-lactate dehydrogenase: HGP31_24275.
  Ethanol <=> Acetaldehyde. Ethanol + NADP+ <=> Acetaldehyde + NADPH + H+ (R00746, EC 1.1.1.2). Catalysed by alcohol/geraniol dehydrogenase (NADP+): HGP31_17840.
  Ethanol <=> Acetaldehyde. Ethanol + NAD+ <=> Acetaldehyde + NADH + H+ (R00754, EC 1.1.1.1). Catalysed by S-(hydroxymethyl)glutathione dehydrogenase / alcohol dehydrogenase: HGP31_06050; alcohol dehydrogenase, propanol-preferring: HGP31_09840.
  D-Fructose 1-phosphate <=> Glycerone phosphate. D-Fructose 1-phosphate <=> Glycerone phosphate + D-Glyceraldehyde (R02568, EC 4.1.2.13). Catalysed by fructose-bisphosphate aldolase, class II: fba.
  alpha-D-Glucose <=> beta-D-Glucose (R01602, EC 5.1.3.3). Catalysed by aldose 1-epimerase: HGP31_14055.
  beta-D-Glucose <=> beta-D-Glucose 6-phosphate. ATP + beta-D-Glucose <=> ADP + beta-D-Glucose 6-phosphate (R01600, EC 2.7.1.2). Catalysed by glucokinase: HGP31_06505.
  alpha-D-Glucose <=> alpha-D-Glucose 6-phosphate. ATP + alpha-D-Glucose <=> ADP + alpha-D-Glucose 6-phosphate (R01786, EC 2.7.1.2). Catalysed by glucokinase: HGP31_06505.
  D-Glucose 1-phosphate <=> alpha-D-Glucose 6-phosphate (R00959, EC 5.4.2.2). Catalysed by phosphoglucomutase: HGP31_16120; phosphomannomutase / phosphoglucomutase: HGP31_00115, HGP31_09075.
  Butanal <=> Butanoyl-CoA. Butanal + CoA + NAD+ <=> Butanoyl-CoA + NADH + H+ (R01172, EC 1.2.1.10, 1.2.1.87). Catalysed by acetaldehyde/propanal dehydrogenase: HGP31_20765.
  Butanoyl-CoA <=> Crotonoyl-CoA. Butanoyl-CoA + FAD <=> FADH2 + Crotonoyl-CoA (R01175, EC 1.3.8.1). Catalysed by butyryl-CoA dehydrogenase: HGP31_16030.
  (25S)-3-Oxocholest-4-en-26-oyl-CoA <=> 3-Oxocholest-4,24-dien-26-oyl-CoA. (25S)-3-Oxocholest-4-en-26-oyl-CoA + Acceptor <=> 3-Oxocholest-4,24-dien-26-oyl-CoA + Reduced acceptor (R13463, EC 1.3.99.-). Catalysed by 3-oxocholest-4-en-26-oyl-CoA dehydrogenase beta subunit: HGP31_20930.

Name of this pathway: Microbial metabolism in diverse environments - Pseudomonas umsongensis
KEGG pathway pum01120
